One subsystem of EMBL GEMs Leuconostoc pseudomesenteroides PS12, a genome-scale metabolic model of Leuconostoc pseudomesenteroides PS12: 12 reactions and 11 genes.
The model file names no subsystems; reactions are grouped by the subsystem or pathway that their identifiers have in BiGG, VMH, KEGG or MetaCyc, so a group may be only a fragment of its pathway.

1. Tetrahydrodipicolinate acetyltransferase, EC 2.3.1.-, 2.3.1.89
   Acetyl-CoA + H2O + 2,3,4,5-Tetrahydrodipicolinate => CoA + N Acetyl L 2 amino 6 oxopimelate  (cytosol)
   Genes: WP_004915293.1

2. Acetyl L L diaminopimelate aminotransferase
   L-Glutamate + N Acetyl L 2 amino 6 oxopimelate => 2-Oxoglutarate + N6 Acetyl LL 2 6 diaminopimelate  (cytosol)
   Genes: WP_004914958.1

3. N6 acetyl LL 2 6 diaminoheptanedioate amidohydrolase
   H2O + N6 Acetyl LL 2 6 diaminopimelate <=> LL-2,6-Diaminoheptanedioate + Acetate  (cytosol)
   Genes: WP_004915292.1

4. Imidazole glycerol 3 phosphate synthase, EC 2.4.2.-, 4.1.3.-, 4.3.2.
   L-Glutamine + 5-[(5-phospho-1-deoxyribulos-1-ylamino)methylideneamino]-1-(5-phosphoribosyl)imidazole-4-carboxamide => 5-Amino-1-(5-Phospho-D-ribosyl)imidazole-4-carboxamide + D-erythro-1-(Imidazol-4-yl)glycerol 3-phosphate + L-Glutamate + 2 H+  (cytosol)
   Genes: WP_004910479.1

5. Imidazoleglycerol phosphate dehydratase, EC 4.2.1.19
   D-erythro-1-(Imidazol-4-yl)glycerol 3-phosphate + H+ => H2O + 3-(Imidazol-4-yl)-2-oxopropyl phosphate  (cytosol)
   Genes: WP_004910485.1

6. Histidinol phosphate transaminase, EC 2.6.1.9
   L-Glutamate + 3-(Imidazol-4-yl)-2-oxopropyl phosphate => 2-Oxoglutarate + H+ + L-Histidinol phosphate  (cytosol)
   Genes: WP_004910470.1

7. Phosphoribosyl AMP cyclohydrolase, EC 3.5.4.19
   H+ + H2O + 1-(5-Phosphoribosyl)-AMP => 1-(5-Phosphoribosyl)-5-[(5-phosphoribosylamino)methylideneamino]imidazole-4-carboxamide  (cytosol)
   Genes: WP_004910477.1

8. O succinylhomoserine lyase  methanethiol, EC 4.2.99.9
   O-Succinyl-L-homoserine + Methanethiol => H+ + L-Methionine + Succinate  (cytosol)
   Genes: WP_036068596.1

9. L methionine S oxide reductase  H2O2
   Hydrogen peroxide + L-Methionine => H2O + L Methionine S oxide  (cytosol)
   Genes: WP_036068196.1

10. L methionine S oxide reductase  trdrd, EC 1.8.4.13, 1.8.4.14
   Reduced thioredoxin + L Methionine S oxide => H2O + L-Methionine + Oxidized thioredoxin  (cytosol)
   Genes: WP_036068196.1

11. Tryptophanase  L cysteine, EC 4.4.1.1, 4.4.1.28, 4.4.1.8
   L-Cysteine + H2O => H+ + Hydrogen sulfide + Ammonium + Pyruvate  (cytosol)
   Genes: WP_004911168.1

12. 2 keto 4 methylthiobutyrate transamination
   L-Aspartate + 2-keto-4-methylthiobutyrate => L-Methionine + Oxaloacetate  (cytosol)
   Genes: WP_004910704.1

Subsystem: Amino acids and related molecules